A_muciniphila_BAA835 (cumbof/muODE): tetrahydrofolate biosynthesis II
Organism: an organism or community that the file does not name
4 reactions and 2 genes.

1. 10-Formyltetrahydrofolate:L-glutamate ligase (ADP-forming), EC 6.3.2.12
   ATP + L-Glutamate + 10-Formyltetrahydrofolate => Phosphate + H+ + ADP + 10-Formyl-THF-L-glutamate  (cytosol)
   Genes: NC_010655_1_921

2. 2-amino-4-hydroxy-6-hydroxymethyl-7,8-dihydropteridine:4-aminobenzoate 2-amino-4-hydroxydihydropteridine-6-methenyltransferase, EC 2.5.1.15
   ABEE + 6-hydroxymethyl dihydropterin => H2O + Dihydropteroate  (cytosol)
   Genes: NC_010655_1_1386

3. 7,8-dihydropteroate:L-glutamate ligase (ADP-forming), EC 6.3.2.12
   ATP + L-Glutamate + Dihydropteroate => Phosphate + H+ + ADP + Dihydrofolate  (cytosol)
   Genes: NC_010655_1_921

4. 2-amino-4-hydroxy-6-hydroxymethyl-7,8-dihydropteridine-diphosphate:4-aminobenzoate 2-amino-4-hydroxydihydropteridine-6-methenyltransferase, EC 2.5.1.15
   ABEE + 2-Amino-4-hydroxy-6-hydroxymethyl-7-8-dihydropteridinediphosphate => PPi + H+ + Dihydropteroate  (cytosol)
   Genes: NC_010655_1_1386